327277.0 (lanl/friendlyNets): Purine metabolism
Organism: Bifidobacterium crudilactis
50 reactions and 35 genes.
The model file names no subsystems; reactions are grouped by the subsystem or pathway that their identifiers have in BiGG, VMH, KEGG or MetaCyc, so a group may be only a fragment of its pathway.

- XTP + H2O → XMP + PPi + 2 H+ in the cytosol. XTP pyrophosphohydrolase (EC 3.6.1.-, 3.6.1.19, 3.6.1.66), encoded by NLT78732.1.
- H2O + ATP + L-Glutamine + XMP → PPi + AMP + L-Glutamate + 3 H+ + GMP in the cytosol. Xanthosine-5'-phosphate:L-glutamine amido-ligase (AMP-forming) (EC 6.3.5.2), encoded by NLT80254.1 or NLT80254.1.
- GMP + H2O → Guanosine + Phosphate in the cytosol. Guanosine 5'-monophosphate phosphohydrolase (EC 3.1.3.5), encoded by NLT80310.1 or NLT79202.1 or NLT79098.1 or NLT78919.1.
- H2O + Guanosine ⇌ D-Ribose + Guanine in the cytosol. Guanosine ribohydrolase (EC 3.2.2.1, 3.2.2.8), encoded by NLT80186.1.
- Xanthosine + H2O ⇌ D-Ribose + XAN in the cytosol. Xanthosine ribohydrolase (EC 3.2.2.1, 3.2.2.8), encoded by NLT80186.1.
- H2O + Inosine ⇌ D-Ribose + HYXN in the cytosol. Inosine ribohydrolase (EC 3.2.2.1, 3.2.2.2, 3.2.2.8), encoded by NLT80186.1.
- PRPP + HYXN → PPi + H+ + IMP in the cytosol. IMP:diphosphate phospho-D-ribosyltransferase (EC 2.4.2.8), encoded by NLT79537.1.
- GTP + L-Aspartate + IMP → Phosphate + GDP + 2 H+ + Adenylosuccinate in the cytosol. IMP:L-aspartate ligase (GDP-forming) (EC 6.3.4.4), encoded by NLT79977.1.
- Adenylosuccinate ⇌ Fumarate + AMP in the cytosol. N6-(1,2-dicarboxyethyl)AMP AMP-lyase (fumarate-forming) (EC 4.3.2.2), encoded by NLT80096.1 or NLT80096.1.
- SAICAR ⇌ H+ + Fumarate + AICAR in the cytosol. 1-(5'-Phosphoribosyl)-5-amino-4-(N-succinocarboxamide)-imidazole AMP-lyase (EC 4.3.2.2), encoded by NLT80096.1.
- AICAR + PPi + H+ ⇌ 5-Amino-4-imidazolecarboxyamide + PRPP in the cytosol. 1-(5'-Phosphoribosyl)-5-amino-4-imidazolecarboxamide:pyrophosphate phosphoribosyltransferase (EC 2.4.2.7), encoded by NLT78812.1.
- PRPP + Adenine → PPi + AMP + H+ in the cytosol. AMP:diphosphate phospho-D-ribosyltransferase (EC 2.4.2.7, 2.4.2.8), encoded by NLT78812.1.
- H2O + L-Glutamine + PRPP → 5-Phosphoribosylamine + PPi + L-Glutamate + H+ in the cytosol. 5-phosphoribosylamine:diphosphate phospho-alpha-D-ribosyltransferase (glutamate-amidating) (EC 2.4.2.14), encoded by NLT80160.1.
- ATP + Glycine + 5-Phosphoribosylamine → GAR + ADP + Phosphate + H+ in the cytosol. 5-Phospho-D-ribosylamine:glycine ligase (ADP-forming) (EC 6.3.4.13), encoded by NLT80162.1.
- Guanine + PRPP → PPi + H+ + GMP in the cytosol. GMP:diphosphate 5-phospho-alpha-D-ribosyltransferase (EC 2.4.2.22, 2.4.2.7, 2.4.2.8), encoded by NLT79537.1.
- ATP + H+ + GMP ⇌ ADP + GDP in the cytosol. ATP:GMP phosphotransferase (EC 2.7.4.8), encoded by NLT80113.1.
- 10-Formyltetrahydrofolate + AICAR ⇌ Tetrahydrofolate + FAICAR in the cytosol. 10-Formyltetrahydrofolate:5'-phosphoribosyl-5-amino-4-imidazolecarboxamide formyltransferase (EC 2.1.2.3), encoded by NLT78816.1.
- H2O + IMP ⇌ FAICAR in the cytosol. IMP 1,2-hydrolase (decyclizing) (EC 2.1.2.3, 3.5.4.10), encoded by NLT78816.1.
- H2O + IMP → Inosine + Phosphate in the cytosol. Inosine 5'-monophosphate phosphohydrolase (EC 3.1.3.5, 3.1.3.99), encoded by NLT79098.1 or NLT78919.1 or NLT80310.1 or NLT79202.1.
- H2O + NAD + IMP ⇌ NADH + H+ + XMP in the cytosol. IMP:NAD+ oxidoreductase (EC 1.1.1.205), encoded by NLT79520.1 or NLT79434.1.
- H2O + XMP → Phosphate + Xanthosine in the cytosol. Xanthosine 5'-phosphate phosphohydrolase (EC 3.1.3.5), encoded by NLT79098.1 or NLT78919.1 or NLT80310.1 or NLT79202.1.
- Guanosine 3',5'-bis(diphosphate) + H2O → GDP + PPi in the cytosol. guanosine-3',5'-bis(diphosphate) 3'-diphosphohydrolase (EC 3.1.7.2), encoded by NLT79117.1.
- ITP + H2O → PPi + 2 H+ + IMP in the cytosol. Inosine 5'-triphosphate pyrophosphohydrolase (EC 3.6.1.-, 3.6.1.19, 3.6.1.8), encoded by NLT78732.1.
- ATP + AMP + H+ ⇌ 2 ADP in the cytosol. ATP:AMP phosphotransferase (EC 2.7.4.3), encoded by NLT79657.1.
- dGMP + H2O → Deoxyguanosine + Phosphate in the cytosol. 2'-Deoxyguanosine 5'-monophosphate phosphohydrolase (EC 3.1.3.5), encoded by NLT80310.1 or NLT79202.1 or NLT79098.1 or NLT78919.1.
- GTP + trdrd → H2O + dGTP + trdox in the cytosol. 2'-Deoxyguanosine 5'-triphosphate:oxydized-thioredoxin 2'-oxidoreductase (EC 1.17.4.2), encoded by NLT80402.1.
- dGTP + Pyruvate ⇌ dGDP + Phosphoenolpyruvate + H+ in the cytosol. dGTP:pyruvate 2-O-phosphotransferase (EC 2.7.1.40), encoded by NLT80272.1.
- Pyruvate + dATP ⇌ Phosphoenolpyruvate + H+ + dADP in the cytosol. dATP:pyruvate 2-O-phosphotransferase (EC 2.7.1.40), encoded by NLT80272.1.
- dAMP + ATP + H+ ⇌ ADP + dADP in the cytosol. ATP:dAMP phosphotransferase (EC 2.7.4.11, 2.7.4.3), encoded by NLT79657.1.
- ATP + H+ + dGMP ⇌ ADP + dGDP in the cytosol. ATP:(d)GMP phosphotransferase (EC 2.7.4.12, 2.7.4.8), encoded by NLT80113.1.
- H2O + AMP → Adenosine + Phosphate in the cytosol. Adenosine 5'-monophosphate phosphohydrolase (EC 3.1.3.5), encoded by NLT79098.1 or NLT78919.1.
- H2O + H+ + Adenosine → NH3 + Inosine in the cytosol. Adenosine aminohydrolase (EC 3.5.4.4), encoded by NLT80437.1.
- ATP + Adenosine → ADP + AMP + H+ in the cytosol. ATP:adenosine 5'-phosphotransferase (EC 2.7.1.20, 2.7.1.74), no gene assigned.
- AppppA + H2O ⇌ ATP + AMP + H+ in the cytosol. P1,P4-bis(5'-adenosyl)-tetraphosphate adenylohydrolase (EC 3.6.1.17, 3.6.1.61), encoded by NLT80039.1.
- ADPribose + H2O → AMP + 2 H+ + ribose-5-phosphate in the cytosol. ADPribose ribophosphohydrolase (EC 3.6.1.-, 3.6.1.13, 3.6.1.21), encoded by NLT80271.1.
- ADP + trdrd → H2O + dADP + trdox in the cytosol. 2'-Deoxyadenosine 5'-diphosphate:oxidized-thioredoxin 2'-oxidoreductase (EC 1.17.4.1), encoded by (NLT79701.1 or NLT80180.1) and NLT79703.1 and NLT79702.1.
- Pyruvate + GTP → GDP + Phosphoenolpyruvate + H+ in the cytosol. GTP:pyruvate 2-O-phosphotransferase (EC 2.7.1.40), encoded by NLT80272.1.
- ATP + GTP → Guanosine 5'-triphosphate,3'-diphosphate + AMP + 2 H+ in the cytosol. ATP:GTP 3'-diphosphotransferase (EC 2.7.6.5), encoded by NLT79148.1 or NLT79117.1.
- N-Formyl-GAR + H2O + ATP + L-Glutamine → ADP + Phosphate + L-Glutamate + H+ + 5'-Phosphoribosylformylglycinamidine in the cytosol. 5'-Phosphoribosylformylglycinamide:L-glutamine amido-ligase (ADP-forming) (EC 6.3.5.3), encoded by NLT80159.1 and NLT80159.1.
- 5'-Phosphoribosylformylglycinamidine + ATP → AIR + ADP + Phosphate + H+ in the cytosol. 2-(Formamido)-N1-(5-phosphoribosyl)acetamidine cyclo-ligase (ADP-forming) (EC 6.3.3.1), encoded by NLT80161.1.
- ATP + H2CO3 + AIR → ADP + Phosphate + H+ + 5-phosphoribosyl-5-carboxyaminoimidazole in the cytosol. 5-amino-1-(5-phospho-D-ribosyl)imidazole:carbon-dioxide ligase (ADP-forming) (EC 6.3.4.18), encoded by NLT80177.1.
- 5-phosphoribosyl-5-carboxyaminoimidazole ⇌ 5'-Phosphoribosyl-4-carboxy-5-aminoimidazole in the cytosol. 5-carboxyamino-1-(5-phospho-D-ribosyl)imidazole carboxymutase (EC 5.4.99.18), encoded by NLT80178.1.
- 5'-Phosphoribosyl-4-carboxy-5-aminoimidazole + ATP + L-Aspartate → SAICAR + ADP + Phosphate + H+ in the cytosol. 1-(5-Phosphoribosyl)-5-amino-4-carboxyimidazole:L-aspartate ligase (ADP-forming) (EC 6.3.2.6), encoded by NLT80158.1.
- H2O + dAMP → Deoxyadenosine + Phosphate in the cytosol. 2'-Deoxyadenosine 5'-monophosphate phosphohydrolase (EC 3.1.3.5), encoded by NLT80310.1 or NLT79202.1 or NLT79098.1 or NLT78919.1.
- H2O + H+ + Deoxyadenosine → Deoxyinosine + NH3 in the cytosol. Deoxyadenosine aminohydrolase (EC 3.5.4.4), encoded by NLT80437.1.
- GDP + trdrd → H2O + dGDP + trdox in the cytosol. 2'-Deoxyguanosine 5'-diphosphate:oxidized-thioredoxin 2'-oxidoreductase (EC 1.17.4.1), encoded by ((NLT79701.1 or NLT80180.1) and NLT79703.1 and NLT79702.1) or NLT78704.1.
- dITP + H2O → dIMP + PPi + 2 H+ in the cytosol. 2'-Deoxyinosine-5'-triphosphate pyrophosphohydrolase (EC 3.6.1.-, 3.6.1.19), encoded by NLT78732.1.
- ATP + trdrd → H2O + dATP + trdox in the cytosol. 2'-Deoxyadenosine 5'-triphosphate:oxydized-thioredoxin 2'-oxidoreductase (EC 1.17.4.2), encoded by NLT80402.1.
- 5-Hydroxy-2-oxo-4-ureido-2,5-dihydro-1H-imidazole-5-carboxylate → (R)-Allantoin + CO2 in the cytosol. rxn04457, no gene assigned.
- ATP + GDP → ADP + GTP in the cytosol. ATP:GDP phosphotransferase (EC 2.7.4.6), no gene assigned.